One subsystem of bin.2.orig (franciscozorrilla/metaGEM), a genome-scale metabolic model of an organism or community that the file does not name: 28 reactions and 6 genes.
The model file names no subsystems; reactions are grouped by the subsystem or pathway that their identifiers have in BiGG, VMH, KEGG or MetaCyc, so a group may be only a fragment of its pathway.

1. 4 aminobutyrate reversible transport in via proton symport
   4-Aminobutanoate [extracellular space] + H+ [extracellular space] ⇌ 4-Aminobutanoate [cytosol] + H+ [cytosol]

2. Acetoacetate transport via proton symport
   Acetoacetate [extracellular space] + H+ [extracellular space] ⇌ Acetoacetate [cytosol] + H+ [cytosol]

3. Acetaldehyde reversible transport
   Acetaldehyde [extracellular space] ⇌ Acetaldehyde [cytosol]
   Genes: none (spontaneous)

4. L alanine reversible transport via proton symport
   L-Alanine [extracellular space] + H+ [extracellular space] ⇌ L-Alanine [cytosol] + H+ [cytosol]
   Genes: NODE_5132_length_1295_cov_2_153226

5. Alanine-Sodium symporter
   L-Alanine [extracellular space] + Sodium [extracellular space] → L-Alanine [cytosol] + Sodium [cytosol]
   Genes: NODE_5132_length_1295_cov_2_153226

6. ARGtiDF
   L-Arginine [extracellular space] ⇌ L-Arginine [cytosol]

7. Benzoate transport (diffusion)
   Benzoate [extracellular space] ⇌ Benzoate [cytosol]
   Genes: none (spontaneous)

8. Lysine/Cadaverine antiporter
   1,5-Diaminopentane [cytosol] + H+ [extracellular space] + L-Lysine [extracellular space] → H+ [cytosol] + L-Lysine [cytosol] + 1,5-Diaminopentane [extracellular space]

9. LYStiDF
   L-Lysine [extracellular space] ⇌ L-Lysine [cytosol]

10. CO2 transporter via diffusion
   CO2 [extracellular space] ⇌ CO2 [cytosol]
   Genes: none (spontaneous)

11. M-diaminopimelic acid ABC transport
   ATP [cytosol] + H2O [cytosol] + Meso-2,6-Diaminoheptanedioate [extracellular space] → Meso-2,6-Diaminoheptanedioate [cytosol] + ADP [cytosol] + H+ [cytosol] + Phosphate [cytosol]

12. Fructose transport via PEP:Pyr PTS (f6p generating)
   Phosphoenolpyruvate [cytosol] + D-Fructose [extracellular space] → D-Fructose 6-phosphate [cytosol] + Pyruvate [cytosol]
   Genes: NODE_1011_length_3402_cov_2_155961

13. Glycine reversible transport via proton symport
   Glycine [extracellular space] + H+ [extracellular space] ⇌ Glycine [cytosol] + H+ [cytosol]
   Genes: NODE_5132_length_1295_cov_2_153226

14. Guanine reversible transport via proton symport
   Guanine [extracellular space] + H+ [extracellular space] → Guanine [cytosol] + H+ [cytosol]
   Genes: NODE_3365_length_1634_cov_2_024066

15. H2O transport via diffusion
   H2O [extracellular space] ⇌ H2O [cytosol]
   Genes: none (spontaneous)

16. H2St
   Hydrogen sulfide [extracellular space] ⇌ Hydrogen sulfide [cytosol]
   Genes: none (spontaneous)

17. Hypoxanthine reversible transport via proton symport
   H+ [extracellular space] + Hypoxanthine [extracellular space] → H+ [cytosol] + Hypoxanthine [cytosol]
   Genes: NODE_3365_length_1634_cov_2_024066

18. Potassium reversible transport  via proton symport
   H+ [extracellular space] + Potassium [extracellular space] → H+ [cytosol] + Potassium [cytosol]
   Genes: NODE_761_length_4086_cov_2_244852

19. Melibiose transport in via symport
   H+ [extracellular space] + Melibiose [extracellular space] → H+ [cytosol] + Melibiose [cytosol]
   Genes: NODE_1822_length_2362_cov_1_646727

20. Nicotinic acid transport
   Nicotinate [extracellular space] → Nicotinate [cytosol]

21. Ammonia reversible transport
   Ammonium [extracellular space] ⇌ Ammonium [cytosol]
   Genes: NODE_2266_length_2065_cov_2_126866 (can also be spontaneous)

22. O2 transport  diffusion
   O2 [extracellular space] ⇌ O2 [cytosol]
   Genes: none (spontaneous)

23. Pantothenate sodium symporter
   Sodium [extracellular space] + (R)-Pantothenate [extracellular space] ⇌ Sodium [cytosol] + (R)-Pantothenate [cytosol]

24. L proline reversible transport via proton symport
   H+ [extracellular space] + L-Proline [extracellular space] ⇌ H+ [cytosol] + L-Proline [cytosol]

25. Putrescine/ornithine antiporter
   Ornithine [cytosol] + Putrescine [extracellular space] ⇌ Putrescine [cytosol] + Ornithine [extracellular space]

26. Spermidine transport out via proton antiport
   Spermidine [cytosol] + H+ [extracellular space] → H+ [cytosol] + Spermidine [extracellular space]

27. Thiamine transport in via proton symport
   H+ [extracellular space] + Thiamin [extracellular space] → H+ [cytosol] + Thiamin [cytosol]

28. Xanthine reversible transport
   Xanthine [extracellular space] ⇌ Xanthine [cytosol]

Subsystem: Transport, extracellular